Glycolysis / Gluconeogenesis - Acinetobacter baumannii LAC-4
KEGG pathway abal00010
Organism: Acinetobacter baumannii LAC-4 (Prokaryotes > Bacteria > other Gammaproteobacteria > Acinetobacter)
Derived from the reference map by orthology, which does not show that the pathway is active here.
Class: Metabolism > Carbohydrate metabolism

Glycolysis is the process of converting glucose into pyruvate and generating small amounts of ATP (energy) and NADH (reducing power). It is a central pathway that produces important precursor metabolites: six-carbon compounds of glucose-6P and fructose-6P and three-carbon compounds of glycerone-P, glyceraldehyde-3P, glycerate-3P, phosphoenolpyruvate, and pyruvate. Acetyl-CoA, another important precursor metabolite, is produced by oxidative decarboxylation of pyruvate. When the enzyme genes of this pathway are examined in completely sequenced genomes, the reaction steps of three-carbon compounds from glycerone-P to pyruvate form a conserved core module, which is found in almost all organisms and which sometimes contains operon structures in bacterial genomes. Gluconeogenesis is a synthesis pathway of glucose from noncarbohydrate precursors. It is essentially a reversal of glycolysis with minor variations of alternative paths.

Gluconeogenesis, oxaloacetate => fructose-6P (module M00003, complete in this genome)
1) Oxaloacetate => Phosphoenolpyruvate. GTP + Oxaloacetate <=> GDP + Phosphoenolpyruvate + CO2 (R00431, EC 4.1.1.32). Catalysed by phosphoenolpyruvate carboxykinase (GTP): ABLAC_08290. Alternatively: ITP + Oxaloacetate <=> IDP + Phosphoenolpyruvate + CO2 (R00726, EC 4.1.1.32). Catalysed by phosphoenolpyruvate carboxykinase (GTP): ABLAC_08290.
2) Phosphoenolpyruvate <=> 2-Phospho-D-glycerate. 2-Phospho-D-glycerate <=> Phosphoenolpyruvate + H2O (R00658, EC 4.2.1.11). Catalysed by enolase 1/2/3: ABLAC_27690.
3) 2-Phospho-D-glycerate <=> 3-Phospho-D-glycerate (R01518, EC 5.4.2.12). Catalysed by 2,3-bisphosphoglycerate-independent phosphoglycerate mutase: ABLAC_35480.
4) 3-Phospho-D-glycerate <=> 3-Phospho-D-glyceroyl phosphate. ATP + 3-Phospho-D-glycerate <=> ADP + 3-Phospho-D-glyceroyl phosphate (R01512, EC 2.7.2.3). Catalysed by phosphoglycerate kinase: ABLAC_23940.
5) 3-Phospho-D-glyceroyl phosphate <=> D-Glyceraldehyde 3-phosphate. D-Glyceraldehyde 3-phosphate + Orthophosphate + NAD+ <=> 3-Phospho-D-glyceroyl phosphate + NADH + H+ (R01061, EC 1.2.1.12). Catalysed by glyceraldehyde 3-phosphate dehydrogenase (phosphorylating): ABLAC_09710, ABLAC_19890.
6) D-Glyceraldehyde 3-phosphate <=> Glycerone phosphate (R01015, EC 5.3.1.1). Catalysed by triosephosphate isomerase (TIM): ABLAC_34570.
7) Glycerone phosphate + D-Glyceraldehyde 3-phosphate <=> D-Fructose 1,6-bisphosphate. D-Fructose 1,6-bisphosphate <=> Glycerone phosphate + D-Glyceraldehyde 3-phosphate (R01068, EC 4.1.2.13). Catalysed by fructose-bisphosphate aldolase, class II: ABLAC_23960.
8) D-Fructose 1,6-bisphosphate => D-Fructose 6-phosphate. D-Fructose 1,6-bisphosphate + H2O <=> D-Fructose 6-phosphate + Orthophosphate (R00762, EC 3.1.3.11). Catalysed by fructose-1,6-bisphosphatase I: ABLAC_09080.

Pyruvate oxidation, pyruvate => acetyl-CoA (module M00307, complete in this genome)
1) Pyruvate + Thiamin diphosphate => 2-(alpha-Hydroxyethyl)thiamine diphosphate. Pyruvate + Thiamin diphosphate <=> 2-(alpha-Hydroxyethyl)thiamine diphosphate + CO2 (R00014, EC 1.2.4.1). Catalysed by pyruvate dehydrogenase E1 component: ABLAC_01700.
2) 2-(alpha-Hydroxyethyl)thiamine diphosphate + Enzyme N6-(lipoyl)lysine <=> [Dihydrolipoyllysine-residue acetyltransferase] S-acetyldihydrolipoyllysine + Thiamin diphosphate (R03270, EC 1.2.4.1). Catalysed by pyruvate dehydrogenase E1 component: ABLAC_01700.
3) [Dihydrolipoyllysine-residue acetyltransferase] S-acetyldihydrolipoyllysine <=> Acetyl-CoA + Enzyme N6-(dihydrolipoyl)lysine. Acetyl-CoA + Enzyme N6-(dihydrolipoyl)lysine <=> CoA + [Dihydrolipoyllysine-residue acetyltransferase] S-acetyldihydrolipoyllysine (R02569, EC 2.3.1.12). Catalysed by pyruvate dehydrogenase E2 component (dihydrolipoyllysine-residue acetyltransferase): ABLAC_01710, ABLAC_25480.
- Alternative to steps 1-3: Pyruvate => Acetyl-CoA. Pyruvate + CoA + NAD+ <=> Acetyl-CoA + CO2 + NADH + H+ (R00209, EC 1.2.1.104). Catalysed by pyruvate dehydrogenase E1 component: ABLAC_01700; dihydrolipoyl dehydrogenase: ABLAC_07910, ABLAC_25490, ABLAC_05200; pyruvate dehydrogenase E2 component (dihydrolipoyllysine-residue acetyltransferase): ABLAC_01710, ABLAC_25480.
4) Enzyme N6-(dihydrolipoyl)lysine <=> Enzyme N6-(lipoyl)lysine. Enzyme N6-(dihydrolipoyl)lysine + NAD+ <=> Enzyme N6-(lipoyl)lysine + NADH + H+ (R07618, EC 1.8.1.4). Catalysed by dihydrolipoyl dehydrogenase: ABLAC_07910, ABLAC_25490, ABLAC_05200.

Further reactions
- alpha-D-Glucose 6-phosphate <=> D-Fructose 6-phosphate (R13199, EC 5.3.1.9). Catalysed by glucose-6-phosphate isomerase: ABLAC_36860.
- alpha-D-Glucose <=> beta-D-Glucose (R01602, EC 5.1.3.3). Catalysed by aldose 1-epimerase: ABLAC_17340.
- alpha-D-Glucose 6-phosphate <=> beta-D-Glucose 6-phosphate (R02739, EC 5.3.1.9). Catalysed by glucose-6-phosphate isomerase: ABLAC_36860.
- alpha-D-Glucose 6-phosphate <=> beta-D-Fructose 6-phosphate (R02740, EC 5.3.1.9). Catalysed by glucose-6-phosphate isomerase: ABLAC_36860.
- D-Glyceraldehyde 3-phosphate => 3-Phospho-D-glycerate. D-Glyceraldehyde 3-phosphate + NADP+ + H2O <=> 3-Phospho-D-glycerate + NADPH + H+ (R01058, EC 1.2.1.9). Catalysed by glyceraldehyde-3-phosphate dehydrogenase (NADP+): ABLAC_32950.
- Pyruvate <=> Phosphoenolpyruvate. ATP + Pyruvate + H2O <=> AMP + Phosphoenolpyruvate + Orthophosphate (R00199, EC 2.7.9.2). Catalysed by pyruvate, water dikinase: ABLAC_13390.
- Acetate => Acetyl-CoA. ATP + Acetate + CoA <=> AMP + Diphosphate + Acetyl-CoA (R00235, EC 6.2.1.1). Catalysed by acetyl-CoA synthetase: ABLAC_01900, ABLAC_13570, ABLAC_36480.
- Acetaldehyde <=> Acetate. Acetaldehyde + NADP+ + H2O <=> Acetate + NADPH + H+ (R00711, EC 1.2.1.-). Catalysed by aldehyde dehydrogenase: ABLAC_14120.
- Ethanol <=> Acetaldehyde. Ethanol + NADP+ <=> Acetaldehyde + NADPH + H+ (R00746, EC 1.1.1.2). Catalysed by alcohol/geraniol dehydrogenase (NADP+): ABLAC_00430.
- Ethanol <=> Acetaldehyde. Ethanol + NAD+ <=> Acetaldehyde + NADH + H+ (R00754, EC 1.1.1.1). Catalysed by alcohol dehydrogenase: ABLAC_14750, ABLAC_07730; S-(hydroxymethyl)glutathione dehydrogenase / alcohol dehydrogenase: ABLAC_26270, ABLAC_32440; alcohol dehydrogenase: ABLAC_14150.
- D-Glucose 1-phosphate <=> alpha-D-Glucose 6-phosphate (R00959, EC 5.4.2.2). Catalysed by phosphomannomutase / phosphoglucomutase: ABLAC_29720.

Modules complete in this genome
- Gluconeogenesis, oxaloacetate => fructose-6P (M00003)
- Pyruvate oxidation, pyruvate => acetyl-CoA (M00307)
